myo-inositol degradation I in an organism or community that the file does not name
Subsystem of bin_003 (David-Lee86/min-com-choc), a genome-scale metabolic model of an organism or community that the file does not name. It holds 7 reactions and 10 genes.

reaction | equation | compartment | EC | gene rule | PMID
myo-Inositol:NAD+ 2-oxidoreductase | myo-inositol + NAD+ → scyllo-inosose + NADH + H+ | cytosol | - | (bin_003_contig6_11325_12386_+) or (bin_003_contig5_215011_216021_-) or (bin_003_contig5_221918_222943_-) or (bin_003_contig11_134272_135285_+) | -
2,4,6/3,5-Pentahydroxycyclohexanone hydro-lyase | scyllo-inosose → H2O + 3D-(3,5/4)-trihydroxycyclohexane-1,2-dione | cytosol | - | (bin_003_contig5_210402_211325_-) or (bin_003_contig11_135332_136228_+) | -
rxn12147 | 3D-(3,5/4)-trihydroxycyclohexane-1,2-dione + H2O → 5-deoxy-D-glucuronate + H+ | cytosol | - | bin_003_contig11_132188_134122_+ | -
5-deoxy-D-glucuronate aldose-ketose-isomerase | 5-deoxy-D-glucuronate ⇌ 5-dehydro-2-deoxy-D-gluconate | cytosol | - | bin_003_contig11_127694_128515_+ | -
ATP:5-dehydro-2-deoxy-D-gluconate 6-phosphotransferase | 5-dehydro-2-deoxy-D-gluconate + ATP → H+ + 5-dehydro-2-deoxy-D-gluconate 6-phosphate + ADP | cytosol | - | bin_003_contig11_129727_131640_- | -
5-Dehydro-2-deoxy-D-glyconate-6-phosphate | 5-dehydro-2-deoxy-D-gluconate 6-phosphate → 3-oxopropanoate + glycerone phosphate | cytosol | - | - | -
3-Oxopropanoate:NAD+ oxidoreductase (decarboxylating, | 3-oxopropanoate + CoA + NAD+ → acetyl-CoA + CO2 + NADH | cytosol | - | bin_003_contig11_126166_127671_+ | -

Genes: bin_003_contig5_210402_211325_-, bin_003_contig11_135332_136228_+, bin_003_contig6_11325_12386_+, bin_003_contig5_215011_216021_-, bin_003_contig5_221918_222943_-, bin_003_contig11_134272_135285_+, bin_003_contig11_132188_134122_+, bin_003_contig11_129727_131640_-, bin_003_contig11_127694_128515_+, bin_003_contig11_126166_127671_+